Exchange and demand reactions in Limosilactobacillus reuteri
Subsystem of Lactobacillus reuteri strain 609e (Tjmoutinho/Lactobacillus), a genome-scale metabolic model of Limosilactobacillus reuteri. It holds 83 reactions.

Boundary reactions, extracellular, both ways: Urea; H+; L-methionine R-oxide; Pb; Glycine; Salicin; Cd2+; GLUM; D-Fructose; H2O; L-Glutamate; Na+; Cu2+; Glycerol-3-phosphate; L-Arabinose; D-Mannitol; GLCN; NH3; L-Arginine; Ornithine; Fe2+; Maltose; Nicotinamide ribonucleotide; Glycerol; Phosphate; L-Methionine; Zn2+; D-Glucose; Sucrose; Dulcose; D-Serine; GABA; L-Serine; Xylose; D-Methionine; N-Acetyl-D-glucosamine; Ursin; XAN; Riboflavin; Sorbitol; D-Alanine; Galactose; Mg; L-Malate; D-Mannose; L-Lysine; fe3; Mn2+; Co2+; L-Methionine S-oxide; Cl-; 2-Oxoglutarate; Hg2+; TRHL; HYXN; BIOT; O2; Uracil; L-Glutamine; K+; Thiamin; CELB; CO2; L-Tryptophan; Ca2+; 4-Hydroxybenzoate; Guanosine; Heme; Spermidine; ocdca; S-Ribosylhomocysteine; CoA; L-Tyrosine; L-Leucine; L-Histidine; Sulfate; L-Valine; L-Isoleucine; Chorismate; Gly-Phe; Dephospho-CoA; Folate.
Boundary reactions, cytosol, both ways: Biomass.